Cardiolipin Biosynthesis CL(18:1(9Z)/16:1(9Z)/20:2(11Z,14Z)/20:2(11Z,14Z)) (SMP0214324)

Organism: Homo sapiens
Category: Metabolite Pathway / Metabolic

Description:
Cardiolipin (CL) is an important component of the inner mitochondrial membrane where it constitutes about 20% of the total lipid composition. It is essential for the optimal function of numerous enzymes that are involved in mitochondrial energy metabolism (Wikipedia). Cardiolipin biosynthesis occurs mainly in the mitochondria, but there also exists an alternative synthesis route for CDP-diacylglycerol that takes place in the endoplasmic reticulum. This second route may supplement this pathway. All membrane-localized enzymes are coloured dark green in the image. First, dihydroxyacetone phosphate (or glycerone phosphate) from glycolysis is used by the cytosolic enzyme glycerol-3-phosphate dehydrogenase [NAD(+)] to synthesize sn-glycerol 3-phosphate. Second, the mitochondrial outer membrane enzyme glycerol-3-phosphate acyltransferase esterifies an acyl-group to the sn-1 position of sn-glycerol 3-phosphate to form 1-acyl-sn-glycerol 3-phosphate (lysophosphatidic acid or LPA). Third, the enzyme 1-acyl-sn-glycerol-3-phosphate acyltransferase converts LPA into phosphatidic acid (PA or 1,2-diacyl-sn-glycerol 3-phosphate) by esterifying an acyl-group to the sn-2 position of the glycerol backbone. PA is then transferred to the inner mitochondrial membrane to continue cardiolipin synthesis. Fourth, magnesium-dependent phosphatidate cytidylyltransferase catalyzes the conversion of PA into CDP-diacylglycerol. Fifth, CDP-diacylglycerol--glycerol-3-phosphate 3-phosphatidyltransferase synthesizes phosphatidylglycerophosphate (PGP). Sixth, phosphatidylglycerophosphatase and protein-tyrosine phosphatase dephosphorylates PGP to form phosphatidylglycerol (PG). Last, cardiolipin synthase catalyzes the synthesis of cardiolipin by transferring a phosphatidyl group from a second CDP-diacylglycerol to PG. It requires a divalent metal cation cofactor.

Reactions among these elements:
1. Dihydroxyacetone phosphate + NADH => Glycerol 3-phosphate + NAD; catalysed by Glycerol-3-phosphate dehydrogenase [NAD(+)], cytoplasmic (GPD1)
2. Oleoyl-CoA + Glycerol 3-phosphate => Coenzyme A + LysoPA(18:1(9Z)/0:0); catalysed by Glycerol-3-phosphate acyltransferase (GPAM), glycerol-3-phosphate acyltransferase
3. LysoPA(18:1(9Z)/0:0) + Palmitoleyl-CoA => PA(18:1(9Z)/16:1(9Z)) + Coenzyme A; catalysed by 1-Acyl-sn-glycerol-3-phosphate acyltransferase epsilon (AGPAT5)
4. Cytidine triphosphate + PA(18:1(9Z)/16:1(9Z)) => Pyrophosphate + CDP-DG(18:1(9Z)/16:1(9Z)); catalysed by Phosphatidate cytidylyltransferase 2 (CDS2)
5. CDP-DG(18:1(9Z)/16:1(9Z)) + Glycerol 3-phosphate => PGP(18:1(9Z)/16:1(9Z)) + Cytidine monophosphate; catalysed by CDP-diacylglycerol--glycerol-3-phosphate 3-phosphatidyltransferase, mitochondrial (PGS1)

Proteins:
Glycerol-3-phosphate dehydrogenase [NAD(+)], cytoplasmic (GPD1, P21695); 1-Acyl-sn-glycerol-3-phosphate acyltransferase epsilon (AGPAT5, Q9NUQ2); Phosphatidate cytidylyltransferase 2 (CDS2, O95674); CDP-diacylglycerol--glycerol-3-phosphate 3-phosphatidyltransferase, mitochondrial (PGS1, Q32NB8); Phosphatidylglycerophosphatase and protein-tyrosine phosphatase 1 (PTPMT1, Q8WUK0); Cardiolipin synthase (CRLS1, Q9UJA2); Glycerol-3-phosphate acyltransferase

Genes in the diagram:
GPAM

Metabolites:
CDP-DG(18:1(9Z)/16:1(9Z)); Coenzyme A; Cytidine monophosphate; Cytidine triphosphate; Dihydroxyacetone phosphate; Glycerol 3-phosphate; Hydrogen Ion; LysoPA(18:1(9Z)/0:0); NAD; NADH; Oleoyl-CoA; PA(18:1(9Z)/16:1(9Z)); Palmitoleyl-CoA; PG(16:0/16:0); PGP(18:1(9Z)/16:1(9Z)); Phosphate; Pyrophosphate; Water

References:
PMID 16678169, PMID 21173190, PMID 22409430, PMID 18238778, PMID 16460752, PMID 24549054, PMID 7772607, PMID 14702039, PMID 17974005